One subsystem of Path2Models BMID000000140278, a genome-scale metabolic model of Anaplasma centrale (strain Israel): 5 reactions and 9 genes.
The model assigns no subsystems; reactions are grouped by the KEGG pathway of their KEGG reaction, so a group may be only a fragment of its pathway. Arrows are two-way because the pipeline did not curate directions.

1. Propanoyl-CoA:carbon-dioxide ligase (ADP-forming), EC 6.4.1.3
   H(+) + (S)-methylmalonyl-CoA(5-) + ADP + phosphate ⇌ ATP + bicarbonate + propionyl-CoA(4-)  (intracellular)
   Genes: ACIS_00511 or ACIS_00562

2. R07603, EC 1.2.4.4
   2 H(+) + (S)-3-methyl-2-oxovalerate + Thiamine diphosphate ⇌ CO(2) + 2-Methyl-1-hydroxybutyl-TPP  (intracellular)
   Genes: ACIS_00543 or ACIS_01074

3. R07604, EC 1.2.4.4
   H(+) + [Dihydrolipoyllysine-residue (2-methylpropanoyl)transferase] S-(2-methylbutanoyl)dihydrolipoyllysine + Thiamine diphosphate ⇌ 2-Methyl-1-hydroxybutyl-TPP + Enzyme N6-(lipoyl)lysine  (intracellular)
   Genes: ACIS_00543 or ACIS_01074

4. enzyme N6-(dihydrolipoyl)lysine:NAD+ oxidoreductase, EC 1.8.1.4
   H(+) + NADH(2-) + Enzyme N6-(lipoyl)lysine ⇌ dihydrolipoylprotein + NAD(+)  (intracellular)
   Genes: ACIS_00543 or ACIS_01074 or ACIS_00275 or ACIS_00895 or ACIS_00204 or ACIS_01167 or ACIS_01197

5. (S)-2-methylbutanoyl-CoA:enzyme N6-(dihydrolipoyl)lysine S-(2-methylbutanoyl)transferase, EC 2.3.1.168
   dihydrolipoylprotein + 2-methylbutanoyl-CoA ⇌ CoA + [Dihydrolipoyllysine-residue (2-methylpropanoyl)transferase] S-(2-methylbutanoyl)dihydrolipoyllysine  (intracellular)
   Genes: ACIS_00543 or ACIS_01074

Subsystem: Valine, leucine and isoleucine degradation